One subsystem of Model Exported from COBRA Toolbox (emilpaulitz/PCM), a genome-scale metabolic model of an organism or community that the file does not name: 39 reactions and 16 genes.

1. CDP-ME_kinase, EC 2.7.1.148
   Adenosine 5-triphosphate + 4-Cytidine_5-diphospho-2-C-methyl-D-erythritol + 0.487235 prot_G00559 → Adenosine 5-diphosphate + H+, proton + 2-Phospho-4-cytidine_5-diphospho-2-C-methyl-D-erythritol  (chloroplast)
   Genes: ATZin9_2G27440

2. 1-deoxy-D-xylulose-5-phosphate_isomeroreductase (reversible), EC 1.1.1.267
   NADPH + H+, proton + 1-Deoxy-D-xylulose_5-phosphate + 2.72885 prot_G01435 → NADP+ + 2-C-Methyl-D-erythritol_4-phosphate  (chloroplast)
   Genes: ATZin9_5G60920

3. 1-deoxy-D-xylulose-5-phosphate_isomeroreductase, EC 1.1.1.267
   NADP+ + 2-C-Methyl-D-erythritol_4-phosphate + 2.72885 prot_G01435 → NADPH + H+, proton + 1-Deoxy-D-xylulose_5-phosphate  (chloroplast)
   Genes: ATZin9_5G60920

4. 1-deoxy-D-xylulose-5-phosphate_synthase, EC 2.2.1.7
   Pyruvate + H+, proton + Glyceraldehyde 3-phosphate + 31.5314 prot_G00700 → 1-Deoxy-D-xylulose_5-phosphate + CO2, carbon dioxide  (chloroplast)
   Genes: ATZin9_3G30760

5. 1-deoxy-D-xylulose-5-phosphate_synthase, EC 2.2.1.7
   Pyruvate + H+, proton + Glyceraldehyde 3-phosphate + 33.4733 prot_G01194 → 1-Deoxy-D-xylulose_5-phosphate + CO2, carbon dioxide  (chloroplast)
   Genes: ATZin9_4G23390

6. (E)-4-hydroxy-3-methylbut-2-enyl-diphosphate synthase, EC 1.17.7.1
   H+, proton + 2 Reduced ferredoxin + 2-C-Methyl-D-erythritol 2 4-cyclodiphosphate + 0.447453 prot_standard → H2O, water + 2 Oxidized ferredoxin + [PR0101] 1-Hydroxy-2-methyl-2-butenyl_4-diphosphate  (chloroplast)

7. isopentenyl-diphosphate:ferredoxin oxidoreductase, EC 1.17.7.4
   2 H+, proton + 2 Reduced ferredoxin + [PR0101] 1-Hydroxy-2-methyl-2-butenyl_4-diphosphate + 3.32973 prot_G00986 → H2O, water + [PR0101] Isopentenyl_diphosphate + 2 Oxidized ferredoxin  (chloroplast)
   Genes: ATZin9_4G41750

8. dimethylallyltranstransferase_d0, EC 2.5.1.1
   [PR0101] Isopentenyl_diphosphate + Dimethylallyl_diphosphate + 0.447453 prot_standard → Diphosphate, Pyrophosphate + Geranyl_diphosphate  (chloroplast)

9. geranylgeranyl_pyrophosphate_synthetase_d0 (reversible), EC 2.5.1.29
   Diphosphate, Pyrophosphate + Geranylgeranyl_diphosphate + 11.6275 prot_Q76FS5 → [PR0101] Isopentenyl_diphosphate + [PR010301] trans_trans-Farnesyl_diphosphate  (chloroplast)
   Genes: At1g17050

10. (2E,6E)-farnesyl diphosphate synthase, EC 2.5.1.10
   [PR0101] Isopentenyl_diphosphate + Geranyl_diphosphate + 18.318 prot_G00722 → Diphosphate, Pyrophosphate + [PR010301] trans_trans-Farnesyl_diphosphate  (chloroplast)
   Genes: ATZin9_3G23590

11. geranylgeranyl_pyrophosphate_synthetase_d0 (reversible), EC 2.5.1.29
   Diphosphate, Pyrophosphate + Geranylgeranyl_diphosphate + 11.2293 prot_Q8S948 → [PR0101] Isopentenyl_diphosphate + [PR010301] trans_trans-Farnesyl_diphosphate  (chloroplast)
   Genes: At1g78510

12. (2E,6E)-farnesyl diphosphate synthase, EC 2.5.1.10
   [PR0101] Isopentenyl_diphosphate + Geranyl_diphosphate + 18.3203 prot_G00766 → Diphosphate, Pyrophosphate + [PR010301] trans_trans-Farnesyl_diphosphate  (chloroplast)
   Genes: ATZin9_3G23620

13. geranylgeranyl_pyrophosphate_synthetase_d0 (reversible), EC 2.5.1.29
   Diphosphate, Pyrophosphate + Geranylgeranyl_diphosphate + 8.15985 prot_G00722 → [PR0101] Isopentenyl_diphosphate + [PR010301] trans_trans-Farnesyl_diphosphate  (chloroplast)
   Genes: ATZin9_3G23590

14. (2E,6E)-farnesyl diphosphate synthase, EC 2.5.1.10
   [PR0101] Isopentenyl_diphosphate + Geranyl_diphosphate + 18.9796 prot_G01057 + 16.627 prot_G01085 → Diphosphate, Pyrophosphate + [PR010301] trans_trans-Farnesyl_diphosphate  (chloroplast)
   Genes: ATZin9_4G44120 and ATZin9_4G45740

15. geranylgeranyl_pyrophosphate_synthetase_d0 (reversible), EC 2.5.1.29
   Diphosphate, Pyrophosphate + Geranylgeranyl_diphosphate + 8.16086 prot_G00766 → [PR0101] Isopentenyl_diphosphate + [PR010301] trans_trans-Farnesyl_diphosphate  (chloroplast)
   Genes: ATZin9_3G23620

16. geranylgeranyl pyrophosphate synthetase d0, EC 2.5.1.29
   [PR0101] Isopentenyl_diphosphate + [PR010301] trans_trans-Farnesyl_diphosphate + 11.6275 prot_Q76FS5 → Diphosphate, Pyrophosphate + Geranylgeranyl_diphosphate  (chloroplast)
   Genes: At1g17050

17. geranylgeranyl_pyrophosphate_synthetase_d0 (reversible), EC 2.5.1.29
   Diphosphate, Pyrophosphate + Geranylgeranyl_diphosphate + 8.45455 prot_G01057 → [PR0101] Isopentenyl_diphosphate + [PR010301] trans_trans-Farnesyl_diphosphate  (chloroplast)
   Genes: ATZin9_4G44120

18. geranylgeranyl pyrophosphate synthetase d0, EC 2.5.1.29
   [PR0101] Isopentenyl_diphosphate + [PR010301] trans_trans-Farnesyl_diphosphate + 11.2293 prot_Q8S948 → Diphosphate, Pyrophosphate + Geranylgeranyl_diphosphate  (chloroplast)
   Genes: At1g78510

19. geranylgeranyl_pyrophosphate_synthetase_d0 (reversible), EC 2.5.1.29
   Diphosphate, Pyrophosphate + Geranylgeranyl_diphosphate + 8.45455 prot_G01057 + 7.40657 prot_G01085 → [PR0101] Isopentenyl_diphosphate + [PR010301] trans_trans-Farnesyl_diphosphate  (chloroplast)
   Genes: ATZin9_4G44120 and ATZin9_4G45740

20. geranylgeranyl pyrophosphate synthetase d0, EC 2.5.1.29
   [PR0101] Isopentenyl_diphosphate + [PR010301] trans_trans-Farnesyl_diphosphate + 8.15985 prot_G00722 → Diphosphate, Pyrophosphate + Geranylgeranyl_diphosphate  (chloroplast)
   Genes: ATZin9_3G23590

21. 2-C-methyl-D-erythritol_4-phosphate_cytidylyltransferase (reversible), EC 2.7.7.60
   Diphosphate, Pyrophosphate + 4-Cytidine_5-diphospho-2-C-methyl-D-erythritol + 0.310545 prot_G00470 → H+, proton + 2-C-Methyl-D-erythritol_4-phosphate + Cytidine triphosphate  (chloroplast)
   Genes: ATZin9_2G12660

22. 2-C-methyl-D-erythritol 4-phosphate cytidylyltransferase, EC 2.7.7.60
   H+, proton + 2-C-Methyl-D-erythritol_4-phosphate + Cytidine triphosphate + 0.310545 prot_G00470 → Diphosphate, Pyrophosphate + 4-Cytidine_5-diphospho-2-C-methyl-D-erythritol  (chloroplast)
   Genes: ATZin9_2G12660

23. geranylgeranyl reductase, EC 1.3.1.83
   3 NADPH + 3 H+, proton + Geranylgeranyl_diphosphate + 0.28796 prot_G00000 → 3 NADP+ + [PR010401] Phytyl_diphosphate  (chloroplast)
   Genes: ATZin9_1G66330

24. geranylgeranyl-diphosphate:isopentenyl-diphosphate transtransferase, EC 2.5.1.81
   3 H+, proton + [PR0101] Isopentenyl_diphosphate + Geranylgeranyl_diphosphate + 0.447453 prot_standard → Diphosphate, Pyrophosphate + all-trans-Pentaprenyl diphosphate  (chloroplast)
   Note: Imported from aragem model, gpr from Uniprot

25. dimethylallyl diphosphate:ferredoxin oxidoreductase, EC 1.17.7.4
   2 H+, proton + 2 Reduced ferredoxin + [PR0101] 1-Hydroxy-2-methyl-2-butenyl_4-diphosphate + 3.32973 prot_G00986 → H2O, water + 2 Oxidized ferredoxin + Dimethylallyl_diphosphate  (chloroplast)
   Genes: ATZin9_4G41750

26. isopentenyl-diphosphate Delta3-Delta2-isomerase (reversible), EC 5.3.3.2
   Dimethylallyl_diphosphate + 0.000255481 prot_G00764 → [PR0101] Isopentenyl_diphosphate  (chloroplast)
   Genes: ATZin9_3G11880

27. geranylgeranyl pyrophosphate synthetase d0, EC 2.5.1.29
   [PR0101] Isopentenyl_diphosphate + [PR010301] trans_trans-Farnesyl_diphosphate + 8.16086 prot_G00766 → Diphosphate, Pyrophosphate + Geranylgeranyl_diphosphate  (chloroplast)
   Genes: ATZin9_3G23620

28. geranylgeranyl-diphosphate:isopentenyl-diphosphate transferase (adding 2 isopentenyl units), EC 2.5.1.82
   3 H+, proton + 2 [PR0101] Isopentenyl_diphosphate + Geranylgeranyl_diphosphate + 0.447453 prot_standard → 2 Diphosphate, Pyrophosphate + all-trans-Hexaprenyl diphosphate  (chloroplast)
   Note: Evidence and GPR from Uniprot or BRENDA

29. geranylgeranyl pyrophosphate synthetase d0, EC 2.5.1.29
   [PR0101] Isopentenyl_diphosphate + [PR010301] trans_trans-Farnesyl_diphosphate + 8.45455 prot_G01057 → Diphosphate, Pyrophosphate + Geranylgeranyl_diphosphate  (chloroplast)
   Genes: ATZin9_4G44120

30. geranylgeranyl pyrophosphate synthetase d0, EC 2.5.1.29
   [PR0101] Isopentenyl_diphosphate + [PR010301] trans_trans-Farnesyl_diphosphate + 8.45455 prot_G01057 + 7.40657 prot_G01085 → Diphosphate, Pyrophosphate + Geranylgeranyl_diphosphate  (chloroplast)
   Genes: ATZin9_4G44120 and ATZin9_4G45740

31. isopentenyl-diphosphate Delta3-Delta2-isomerase, EC 5.3.3.2
   [PR0101] Isopentenyl_diphosphate + 0.000255481 prot_G00764 → Dimethylallyl_diphosphate  (chloroplast)
   Genes: ATZin9_3G11880

32. isopentenyl-diphosphate Delta3-Delta2-isomerase (reversible), EC 5.3.3.2
   Dimethylallyl_diphosphate + 0.000259448 prot_G01444 → [PR0101] Isopentenyl_diphosphate  (chloroplast)
   Genes: ATZin9_5G24110

33. isopentenyl-diphosphate Delta3-Delta2-isomerase, EC 5.3.3.2
   [PR0101] Isopentenyl_diphosphate + 0.000259448 prot_G01444 → Dimethylallyl_diphosphate  (chloroplast)
   Genes: ATZin9_5G24110

34. dimethylallyl-diphosphate diphosphate-lyase (isoprene-forming), EC 4.2.3.27
   Dimethylallyl_diphosphate + 0.447453 prot_standard → Diphosphate, Pyrophosphate + Isoprene  (chloroplast)
   Note: Evidence and GPR from Uniprot or BRENDA

35. (2E,6E)-farnesyl-diphosphate:isopentenyl-diphosphate farnesyltranstransferase (adding 3 isopentenyl units), EC 2.5.1.83
   3 H+, proton + 3 [PR0101] Isopentenyl_diphosphate + [PR010301] trans_trans-Farnesyl_diphosphate + 0.447453 prot_standard → 3 Diphosphate, Pyrophosphate + all-trans-Hexaprenyl diphosphate  (chloroplast)
   Note: Evidence and GPR from Uniprot or BRENDA

36. (2E,6E)-farnesyl-diphosphate:isopentenyl-diphosphate farnesyltranstransferase (adding 4 isopentenyl units), EC 2.5.1.30
   3 H+, proton + 4 [PR0101] Isopentenyl_diphosphate + [PR010301] trans_trans-Farnesyl_diphosphate + 0.447453 prot_standard → 4 Diphosphate, Pyrophosphate + all-trans-Heptaprenyl diphosphate  (chloroplast)
   Note: Evidence and GPR from Uniprot or BRENDA

37. (2E,6E)-farnesyl-diphosphate:isopentenyl-diphosphate farnesyltranstransferase (adding 5 isopentenyl units), EC 2.5.1.90
   3 H+, proton + 5 [PR0101] Isopentenyl_diphosphate + [PR010301] trans_trans-Farnesyl_diphosphate + 0.447453 prot_standard → 5 Diphosphate, Pyrophosphate + all-trans-Octaprenyl diphosphate  (chloroplast)
   Note: Evidence and GPR from Uniprot or BRENDA

38. geranyl-diphosphate:isopentenyl-diphosphate transtransferase (adding 7 isopentenyl units), EC 2.5.1.84
   3 H+, proton + 7 [PR0101] Isopentenyl_diphosphate + Geranyl_diphosphate + 0.447453 prot_standard → 7 Diphosphate, Pyrophosphate + all-trans-Nonaprenyl diphosphate  (chloroplast)
   Note: Imported from aragem model, gpr from Uniprot

39. 2-Phospho-4-(cytidine 5'-diphospho)-2-C-methyl-D-erythritol CMP-lyase (cyclizing), EC 4.6.1.12
   2-Phospho-4-cytidine_5-diphospho-2-C-methyl-D-erythritol + 2.29444 prot_G00220 → 2-C-Methyl-D-erythritol 2 4-cyclodiphosphate + Cytidine 5-monophosphate  (chloroplast)
   Genes: ATZin9_1G56420

Subsystem: terpenoid backbone biosynthesis